Gut microbiome atlas model msp_0696: Cysteine and methionine metabolism
Organism: Acidaminococcus fermentans (metagenomic species pangenome msp_0696)
34 reactions.
The model file names no subsystems; reactions are grouped by the subsystem or pathway that their identifiers have in BiGG, VMH, KEGG or MetaCyc, so a group may be only a fragment of its pathway.

1. serine O-acetyltransferase, EC 2.3.1.30
   Acetyl-CoA + L-Serine -> CoA + O-Acetyl-L-serine  (cytosol)

2. O3-Acetyl-L-serine acetate-lyase (adding hydrogen sulfide), EC 2.5.1.47, 2.5.1.65, 4.2.99.8
   H2S + O-Acetyl-L-serine -> Acetate + H+ + L-Cysteine  (cytosol)

3. O-Acetyl-L-homoserine succinate-lyase (adding cysteine), EC 2.5.1.49, 4.2.99.9
   L-Cysteine + O-Acetyl-L-homoserine <-> Acetate + Cystathionine  (cytosol)

4. L-Cysteine L-homocysteine-lyase (deaminating), EC 4.1.99.1, 4.4.1.1, 4.4.1.8
   H2O + L-Cysteine -> NH3 + Pyruvate + H2S  (cytosol)

5. L-Cystine Lysteine-lyase (deaminating), EC 4.4.1.1, 4.4.1.8
   H2O + L-Cystine <-> NH3 + Pyruvate + Thiocysteine  (cytosol)

6. 3-sulfolactate bisulfite-lyase, EC 4.4.1.24
   3-Sulfolactate <-> Pyruvate + Sulfite  (cytosol)

7. O-Acetyl-L-homoserine acetate-lyase (adding methanethiol), EC 2.5.1.49, 4.2.99.8, 4.2.99.10
   H2S + O-Acetyl-L-homoserine -> Acetate + H+ + Homocysteine  (cytosol)

8. S-Adenosyl-L-homocysteine hydrolase, EC 3.3.1.1
   Adenosine + Homocysteine -> H2O + S-Adenosyl-homocysteine  (cytosol)

9. S-Adenosyl-L-homocysteine homocysteinylribohydrolase, EC 3.2.2.9
   H2O + S-Adenosyl-homocysteine <-> Adenine + S-Ribosylhomocysteine  (cytosol)

10. Methylthioadenosine methylthioribohydrolase, EC 3.2.2.16, 3.2.2.9
   H2O + 5-Methylthioadenosine <-> Adenine + 5-Methylthio-D-ribose  (cytosol)

11. 5'-Methylthioadenosine:orthophosphate, EC 2.4.2.28
   Phosphate + H+ + 5-Methylthioadenosine <-> Adenine + methylthioribose-1-phosphate  (cytosol)

12. 5-Methylthio-5-deoxy-D-ribose-1-phosphate ketol-isomerase, EC 5.3.1.23
   methylthioribose-1-phosphate <-> methylthioribulose-1-phosphate  (cytosol)

13. S-Methyl-5-thio-D-ribulose-1-phosphate hydro-lyase, EC 4.2.1.109
   methylthioribulose-1-phosphate -> H2O + 2,3-diketo5-methylthio-1-phosphopentane  (cytosol)

14. S-Adenosyl-L-methionine:L-homocysteine S-methyltransferase, EC 2.1.1.10
   S-Adenosyl-L-methionine + Homocysteine -> S-Adenosyl-homocysteine + L-Methionine + H+  (cytosol)

15. ATP:L-methione S-adenosyltransferase, EC 2.5.1.6
   H2O + ATP + L-Methionine <-> Phosphate + PPi + S-Adenosyl-L-methionine  (cytosol)

16. S-Adenosyl-L-methionine carboxy-lyase, EC 4.1.1.50
   S-Adenosyl-L-methionine + H+ -> CO2 + S-Adenosylmethioninamine  (cytosol)

17. S-Adenosylmethioninamine:putrescine 3-aminopropyltransferase, EC 2.5.1.16
   Putrescine + S-Adenosylmethioninamine -> H+ + 5-Methylthioadenosine + Spermidine  (cytosol)

18. S-Adenosylmethioninamine:putrescine 3-aminopropyltransferase, EC 2.5.1.16, 2.5.1.22
   Spermidine + S-Adenosylmethioninamine -> H+ + 5-Methylthioadenosine + Spermine  (cytosol)

19. L-Methionine methanethiol-lyase (deaminating), EC 4.4.1.11
   H2O + L-Methionine <-> NH3 + 2-Oxobutyrate + MTTL  (cytosol)

20. 2-keto-4-methylthiobutyrate transamination, EC 2.6.1.5, 2.6.1.57
   L-Glutamate + 4-methylthio 2-oxobutyrate <-> 2-Oxoglutarate + L-Methionine  (cytosol)

21. L-Cysteine:2-oxoglutarate aminotransferase, EC 2.6.1.3, 2.6.1.1
   2-Oxoglutarate + L-Cysteine <-> L-Glutamate + Mercaptopyruvate  (cytosol)

22. L-Cysteate:2-oxoglutarate aminotransferase, EC 2.6.1.1
   2-Oxoglutarate + L-Cysteate <-> L-Glutamate + 3-Sulfopyruvate  (cytosol)

23. 3-Sulfino-L-alanine:2-oxoglutarate aminotransferase, EC 2.6.1.1
   L-Glutamate + 3-Sulfinopyruvate -> 2-Oxoglutarate + 3-Sulfinoalanine  (cytosol)

24. 3-Mercaptolactate:NAD+ oxidoreductase, EC 1.1.1.27
   NADH + H+ + Mercaptopyruvate -> NAD + 3-Mercaptolactate  (cytosol)

25. 5-Methyltetrahydrofolate:L-homocysteine S-methyltransferase, EC 2.1.1.13, 2.1.1.14
   5-Methyltetrahydrofolate + Homocysteine -> L-Methionine + Tetrahydrofolate  (cytosol)

26. 5-Methyltetrahydropteroyltri-L-glutamate:L-homocysteine, EC 2.1.1.14
   5-Methyltetrahydropteroyltri-L-glutamate + Homocysteine -> L-Methionine + Tetrahydropteroyltri-L-glutamate  (cytosol)

27. O-Succinyl-L-homoserine succinate-lyase (adding cysteine), EC 2.5.1.48, 4.2.99.9, 2.5.1.-
   H2S + O-Succinyl-L-homoserine -> Succinate + H+ + Homocysteine  (cytosol)

28. L-Cysteine:oxygen oxidoreductase, EC 1.13.11.20
   O2 + L-Cysteine -> H+ + 3-Sulfinoalanine  (cytosol)

29. L-Serine hydro-lyase (deaminating), EC 4.3.1.17
   L-Serine <-> H2O + Dehydroalanine  (cytosol)

30. Acetyl-CoA:L-homoserine O-acetyltransferase, EC 2.3.1.31
   Acetyl-CoA + L-Homoserine -> CoA + O-Acetyl-L-homoserine  (cytosol)

31. O-Acetyl-L-homoserine acetate-lyase (adding methanethiol), EC 2.5.1.49
   H2S2O3 + O-Acetyl-L-homoserine + trdrd -> Acetate + Sulfite + Homocysteine + trdox  (cytosol)

32. Succinyl-CoA:L-homoserine O-succinyltransferase, EC 2.3.1.46
   Succinyl-CoA + L-Homoserine -> CoA + O-Succinyl-L-homoserine  (cytosol)

33. O-Succinyl-L-homoserine succinate-lyase (adding cysteine), EC 2.5.1.48, 4.2.99.9
   H2O + O-Succinyl-L-homoserine -> NH3 + Succinate + H+ + 2-Oxobutyrate  (cytosol)

34. L-cysteate bisulfite-lyase (deaminating), EC 4.4.1.25
   H2O + L-Cysteate -> NH3 + Pyruvate + Sulfite  (cytosol)